Pathway: Folate biosynthesis - Pseudoalteromonas sp. A25
KEGG pathway psaz00790
Organism: Pseudoalteromonas sp. A25 (Prokaryotes > Bacteria > other Gammaproteobacteria > Pseudoalteromonas)
Derived from the reference map by orthology, which does not show that the pathway is active here.
Class: Metabolism > Metabolism of cofactors and vitamins

Tetrahydrofolate biosynthesis, GTP => THF (module M00126, complete in this genome)
1) GTP => Formamidopyrimidine nucleoside triphosphate. GTP + H2O <=> Formamidopyrimidine nucleoside triphosphate (R00428, EC 3.5.4.16). Catalysed by GTP cyclohydrolase IA: folE2_1 (PA25_00520); GTP cyclohydrolase IB: folE2_2 (PA25_25840).
2) Formamidopyrimidine nucleoside triphosphate => 2,5-Diaminopyrimidine nucleoside triphosphate. Formamidopyrimidine nucleoside triphosphate + H2O <=> 2,5-Diaminopyrimidine nucleoside triphosphate + Formate (R05046, EC 3.5.4.16). Catalysed by GTP cyclohydrolase IA: folE2_1; GTP cyclohydrolase IB: folE2_2.
3) 2,5-Diaminopyrimidine nucleoside triphosphate <=> 2,5-Diamino-6-(5'-triphosphoryl-3',4'-trihydroxy-2'-oxopentyl)-amino-4-oxopyrimidine (R05048, EC 3.5.4.16). Catalysed by GTP cyclohydrolase IA: folE2_1; GTP cyclohydrolase IB: folE2_2.
4) 2,5-Diamino-6-(5'-triphosphoryl-3',4'-trihydroxy-2'-oxopentyl)-amino-4-oxopyrimidine => 7,8-Dihydroneopterin 3'-triphosphate. 7,8-Dihydroneopterin 3'-triphosphate + H2O <=> 2,5-Diamino-6-(5'-triphosphoryl-3',4'-trihydroxy-2'-oxopentyl)-amino-4-oxopyrimidine (R04639, EC 3.5.4.16). Catalysed by GTP cyclohydrolase IA: folE2_1; GTP cyclohydrolase IB: folE2_2.
5) 7,8-Dihydroneopterin 3'-triphosphate => Dihydroneopterin phosphate. 7,8-Dihydroneopterin 3'-triphosphate + H2O <=> Dihydroneopterin phosphate + Diphosphate (R04638, EC 3.6.1.67). Catalysed by dihydroneopterin triphosphate diphosphatase: ntpA (PA25_34780).
6) Dihydroneopterin phosphate => 7,8-Dihydroneopterin. Reaction R04621. No gene is listed for this step.
- Alternative to steps 5-6: 7,8-Dihydroneopterin 3'-triphosphate => 7,8-Dihydroneopterin. 7,8-Dihydroneopterin 3'-triphosphate + 3 H2O <=> 7,8-Dihydroneopterin + 3 Orthophosphate (R04620, EC 3.1.3.1). Catalysed by alkaline phosphatase: PA25_33420, PA25_03270; alkaline phosphatase D: PA25_37480.
7) 7,8-Dihydroneopterin => 6-(Hydroxymethyl)-7,8-dihydropterin. 7,8-Dihydroneopterin <=> Glycolaldehyde + 6-(Hydroxymethyl)-7,8-dihydropterin (R03504, EC 4.1.2.25). Catalysed by 7,8-dihydroneopterin aldolase/epimerase/oxygenase: folB (PA25_07760).
8) 6-(Hydroxymethyl)-7,8-dihydropterin => 6-Hydroxymethyl-7,8-dihydropterin diphosphate. ATP + 6-(Hydroxymethyl)-7,8-dihydropterin <=> AMP + 6-Hydroxymethyl-7,8-dihydropterin diphosphate (R03503, EC 2.7.6.3). Catalysed by 2-amino-4-hydroxy-6-hydroxymethyldihydropteridine diphosphokinase: PA25_07770, PA25_27190.
9) From the product of step 7: 6-(Hydroxymethyl)-7,8-dihydropterin => Dihydropteroate. 6-(Hydroxymethyl)-7,8-dihydropterin + 4-Aminobenzoate <=> Dihydropteroate + H2O (R03066, EC 2.5.1.15). Catalysed by dihydropteroate synthase: folP (PA25_11430).
10) From the product of step 8: 6-Hydroxymethyl-7,8-dihydropterin diphosphate => Dihydropteroate. 6-Hydroxymethyl-7,8-dihydropterin diphosphate + 4-Aminobenzoate <=> Diphosphate + Dihydropteroate (R03067, EC 2.5.1.15). Catalysed by dihydropteroate synthase: folP.
11) Dihydropteroate => Dihydrofolate. ATP + Dihydropteroate + L-Glutamate <=> ADP + Orthophosphate + Dihydrofolate (R02237, EC 6.3.2.12, 6.3.2.17). Catalysed by dihydrofolate synthase / folylpolyglutamate synthase: folC (PA25_21640).
12) Dihydrofolate <=> Tetrahydrofolate. Tetrahydrofolate + NAD+ <=> Dihydrofolate + NADH + H+ (R00936, EC 1.5.1.3). Catalysed by dihydrofolate reductase: folA (PA25_25710); dihydromonapterin reductase / dihydrofolate reductase: PA25_00530. Alternatively: Tetrahydrofolate + NADP+ <=> Dihydrofolate + NADPH + H+ (R00939, EC 1.5.1.3). Catalysed by dihydrofolate reductase: folA; dihydromonapterin reductase / dihydrofolate reductase: PA25_00530.

PreQ1 biosynthesis, GTP => 7-Aminomethyl-7-deazaguanine (module M00988, partly present)
1) GTP => Formamidopyrimidine nucleoside triphosphate. Reaction R00428 (folE2_1, folE2_2), as in step 1 of module M00126.
2) Formamidopyrimidine nucleoside triphosphate => 2,5-Diaminopyrimidine nucleoside triphosphate. Reaction R05046 (folE2_1, folE2_2), as in step 2 of module M00126.
3) 2,5-Diaminopyrimidine nucleoside triphosphate => 2,5-Diamino-6-(5'-triphosphoryl-3',4'-trihydroxy-2'-oxopentyl)-amino-4-oxopyrimidine. Reaction R05048 (folE2_1, folE2_2), as in step 3 of module M00126.
4) 2,5-Diamino-6-(5'-triphosphoryl-3',4'-trihydroxy-2'-oxopentyl)-amino-4-oxopyrimidine => 7,8-Dihydroneopterin 3'-triphosphate. Reaction R04639 (folE2_1, folE2_2), as in step 4 of module M00126.
5) 7,8-Dihydroneopterin 3'-triphosphate => 6-Carboxy-5,6,7,8-tetrahydropterin. Reaction R09959. No gene is listed for this step.
6) 6-Carboxy-5,6,7,8-tetrahydropterin => 7-Carboxy-7-carbaguanine. 6-Carboxy-5,6,7,8-tetrahydropterin <=> 7-Carboxy-7-carbaguanine + Ammonia (R10002, EC 4.3.99.3). Catalysed by 7-carboxy-7-deazaguanine synthase: queE (PA25_11510).
7) 7-Carboxy-7-carbaguanine => 7-Cyano-7-carbaguanine. 2 ATP + Ammonia + 7-Carboxy-7-carbaguanine <=> 2 AMP + 2 Diphosphate + 7-Cyano-7-carbaguanine (R09978, EC 6.3.4.20). Catalysed by 7-cyano-7-deazaguanine synthase: PA25_11500.
8) 7-Cyano-7-carbaguanine => 7-Aminomethyl-7-carbaguanine. 7-Aminomethyl-7-carbaguanine + 2 NADP+ <=> 7-Cyano-7-carbaguanine + 2 NADPH + 2 H+ (R07605, EC 1.7.1.13). Catalysed by 7-cyano-7-deazaguanine reductase: queF (PA25_09590).

Further reactions
- GTP => 2,5-Diamino-6-(5-phospho-D-ribosylamino)pyrimidin-4(3H)-one. GTP + 4 H2O <=> Formate + 2,5-Diamino-6-(5-phospho-D-ribosylamino)pyrimidin-4(3H)-one + 2 Orthophosphate (R00425, EC 3.5.4.25). Catalysed by GTP cyclohydrolase II: ribA (PA25_07240); 3,4-dihydroxy 2-butanone 4-phosphate synthase / GTP cyclohydrolase II: ribBA (PA25_24220).
- 7,8-Dihydroneopterin 3'-triphosphate <=> 7,8-Dihydromonapterin 3'-triphosphate (R11082, EC 5.1.99.7). Catalysed by D-erythro-7,8-dihydroneopterin triphosphate epimerase: folX (PA25_00510).
- 7,8-Dihydroneopterin => 7,8-Dihydroxanthopterin. 7,8-Dihydroneopterin + Oxygen <=> 7,8-Dihydroxanthopterin + Formate + Glycolaldehyde (R11037, EC 1.13.11.81). Catalysed by 7,8-dihydroneopterin aldolase/epimerase/oxygenase: folB.
- 7,8-Dihydroneopterin <=> 7,8-Dihydromonapterin (R11073, EC 5.1.99.8). Catalysed by 7,8-dihydroneopterin aldolase/epimerase/oxygenase: folB.
- 7,8-Dihydromonapterin => 5,6,7,8-Tetrahydromonapterin. 5,6,7,8-Tetrahydromonapterin + NADP+ <=> 7,8-Dihydromonapterin + NADPH + H+ (R11019, EC 1.5.1.50). Catalysed by dihydromonapterin reductase / dihydrofolate reductase: PA25_00530.
- Dihydrofolate <=> Folate. Dihydrofolate + NAD+ <=> Folate + NADH + H+ (R02235, EC 1.5.1.3). Catalysed by dihydrofolate reductase: folA.
- Folate => Tetrahydrofolate. Tetrahydrofolate + 2 NAD+ <=> Folate + 2 NADH + 2 H+ (R00937, EC 1.5.1.3). Catalysed by dihydrofolate reductase: folA.
- Tetrahydrofolate <=> THF-L-glutamate. ATP + Tetrahydrofolate + L-Glutamate <=> ADP + Orthophosphate + THF-L-glutamate (R00942, EC 6.3.2.17). Catalysed by dihydrofolate synthase / folylpolyglutamate synthase: folC.
- Folate => Tetrahydrofolate. Tetrahydrofolate + 2 NADP+ <=> Folate + 2 NADPH + 2 H+ (R00940, EC 1.5.1.3). Catalysed by dihydrofolate reductase: folA.
- Dihydrofolate <=> Folate. Dihydrofolate + NADP+ <=> Folate + NADPH + H+ (R02236, EC 1.5.1.3). Catalysed by dihydrofolate reductase: folA.
- Tetrahydrobiopterin => 4a-Hydroxytetrahydrobiopterin. L-Phenylalanine + Tetrahydrobiopterin + Oxygen <=> L-Tyrosine + 4a-Hydroxytetrahydrobiopterin (R07211, EC 1.14.16.1). Catalysed by phenylalanine-4-hydroxylase: phhA (PA25_22800).
- 4a-Hydroxytetrahydrobiopterin => Dihydrobiopterin. 4a-Hydroxytetrahydrobiopterin <=> Dihydrobiopterin + H2O (R04734, EC 4.2.1.96). Catalysed by 4a-hydroxytetrahydrobiopterin dehydratase: PA25_22790.
- 7,8-Dihydrobiopterin => Tetrahydrobiopterin. Tetrahydrobiopterin + NADP+ <=> 7,8-Dihydrobiopterin + NADPH + H+ (R11765, EC 1.5.1.3, 1.5.1.33). Catalysed by dihydrofolate reductase: folA; pteridine reductase: ptr1 (PA25_22780).
- Chorismate => 4-Amino-4-deoxychorismate. Chorismate + L-Glutamine <=> 4-Amino-4-deoxychorismate + L-Glutamate (R01716, EC 2.6.1.85). Catalysed by para-aminobenzoate synthetase component II: pabA (PA25_29890); para-aminobenzoate synthetase component I: pabB (PA25_20500).
- 4-Amino-4-deoxychorismate => 4-Aminobenzoate. 4-Amino-4-deoxychorismate <=> 4-Aminobenzoate + Pyruvate (R05553, EC 4.1.3.38). Catalysed by 4-amino-4-deoxychorismate lyase: pabC (PA25_18760).
- Biopterin => Tetrahydrobiopterin. Tetrahydrobiopterin + 2 NADP+ <=> Biopterin + 2 NADPH + 2 H+ (R01812, EC 1.5.1.33). Catalysed by pteridine reductase: ptr1.
- Biopterin => 7,8-Dihydrobiopterin. 7,8-Dihydrobiopterin + NADP+ <=> Biopterin + NADPH + H+ (R12644, EC 1.5.1.33). Catalysed by pteridine reductase: ptr1.
- THF-polyglutamate <=> THF-polyglutamate. ATP + THF-polyglutamate(n) + L-Glutamate <=> ADP + Orthophosphate + THF-polyglutamate(n+1) (R04241, EC 6.3.2.17). Catalysed by dihydrofolate synthase / folylpolyglutamate synthase: folC.

Modules complete in this genome
- Tetrahydrofolate biosynthesis, GTP => THF (M00126)
